mono-trans, poly-cis decaprenyl phosphate biosynthesis in an organism or community that the file does not name
Subsystem of B_longum_NCC2705 (cumbof/muODE), a genome-scale metabolic model of an organism or community that the file does not name. It holds 3 reactions and 1 gene.

reaction | equation | compartment | EC | gene rule | PMID
rxn00830_c0: Isopentenyl-diphosphate delta3-delta2-isomerase | Isopentenyldiphosphate <=> DMAPP | cytosol | 5.3.3.2 | - | -
rxn13773_c0: Isopentenyl phosphate isomerase | Isopentenyl phosphate <=> DMAP | cytosol | 5.3.3.2 | - | -
rxn16106_c0: (2Z,6E)-farnesyl-diphosphate:isopentenyl-diphosphate farnesylcistransferase (adding 7 isopentenyl units) | 7 Isopentenyldiphosphate + (2Z,6E)-Farnesyl diphosphate => 9 H+ + 7 PPi + (2Z,6Z,10Z,14Z,18Z,22Z,26Z,30Z,34E)-Decaprenyl diphosphate | cytosol | 2.5.1.86 | NC_004307_2_101 | -